One subsystem of AGORA2 Escherichia coli O157 H7 str FRIK966, a genome-scale metabolic model of Escherichia coli O157 H7 str FRIK966, version 2.01: 13 reactions and 10 genes.

reaction | equation | compartment | EC | gene rule | PMID
ATP phosphoribosyltransferase | ATP + 5-Phospho-alpha-D-ribose 1-diphosphate -> Diphosphate + 1-(5-Phosphoribosyl)-ATP | cytosol | 2.4.2.17 | 570506.3.3411_1.peg | -
phosphoribosyl-ATP pyrophosphatase | H2O + 1-(5-Phosphoribosyl)-ATP -> H+ + Diphosphate + 1-(5-Phosphoribosyl)-AMP | cytosol | 3.6.1.31 | 570506.3.3418_5_4.peg | -
phosphoribosyl-AMP cyclohydrolase | H2O + 1-(5-Phosphoribosyl)-AMP -> 1-(5-Phosphoribosyl)-5-[(5-phosphoribosylamino)methylideneamino]imidazole-4-carboxamide | cytosol | 3.5.4.19 | 570506.3.3418_5_4.peg | -
1-(5-phosphoribosyl)-5-[(5-phosphoribosylamino)methylideneamino)imidazole-4-carboxamide isomerase | 1-(5-Phosphoribosyl)-5-[(5-phosphoribosylamino)methylideneamino]imidazole-4-carboxamide <-> 5-[(5-phospho-1-deoxyribulos-1-ylamino)methylideneamino]-1-(5-phosphoribosyl)imidazole-4-carboxamide | cytosol | 5.3.1.16 | 570506.3.3416_6.peg | -
Imidazole-glycerol-3-phosphate synthase | L-glutamine + 5-[(5-phospho-1-deoxyribulos-1-ylamino)methylideneamino]-1-(5-phosphoribosyl)imidazole-4-carboxamide -> 5-Amino-1-(5-Phospho-D-ribosyl)imidazole-4-carboxamide + D-erythro-1-(Imidazol-4-yl)glycerol 3-phosphate + L-glutamate + H+ | cytosol | 2.4.2.- | 570506.3.3415_7.peg | -
imidazoleglycerol-phosphate dehydratase | D-erythro-1-(Imidazol-4-yl)glycerol 3-phosphate -> H2O + 3-(Imidazol-4-yl)-2-oxopropyl phosphate | cytosol | 4.2.1.19 | 570506.3.3414_11_8.peg | -
Histidinol-phosphate aminotransferase (EC 2.6.1.9) | 2-Oxoglutarate + L-Histidinol phosphate <-> L-glutamate + 3-(Imidazol-4-yl)-2-oxopropyl phosphate | cytosol | 2.6.1.9 | 570506.3.3413_9.peg | -
histidinol-phosphatase | H2O + L-Histidinol phosphate -> L-Histidinol + phosphate | cytosol | 3.1.3.15 | 570506.3.3414_11_8.peg | -
histidinol dehydrogenase | H2O + L-Histidinol + 2 NAD+ -> 3 H+ + L-histidine + 2 NADH | cytosol | 1.1.1.23 | 570506.3.3412_15.peg | -
Histidase | L-histidine -> Ammonium + Urocanate | cytosol | 4.3.1.3 | MBRIEC_RS1000000131015 | -
L-histidinol:NAD+ oxidoreductase | L-Histidinol + NAD+ <-> H+ + L-Histidinal + NADH | cytosol | - | MBRIEC_RS0117105 | -
L-histidinal:NAD+ oxidoreductase | H2O + L-Histidinal + NAD+ -> 2 H+ + L-histidine + NADH | cytosol | - | MBRIEC_RS0117105 | -
iad[c] amidohydrolase | H2O + Indole-3-acetamide -> indole-3-acetate + Ammonium | cytosol | 3.5.1.4 | MBRIEC_RS0108630 | -

Genes: 570506.3.3411_1.peg, MBRIEC_RS1000000131015, 570506.3.3412_15.peg, MBRIEC_RS0117105, 570506.3.3414_11_8.peg, 570506.3.3413_9.peg, 570506.3.3415_7.peg, MBRIEC_RS0108630, 570506.3.3418_5_4.peg, 570506.3.3416_6.peg

Subsystem: Histidine metabolism